Sulfur Metabolism (SMP0419589)

Organism: Clostridium clostridioforme CM201
Category: Metabolite Pathway / Metabolic
Propagated by homology from SMP0000939

Summary:
The sulfur metabolism pathway starts in three possible ways. The first is the uptake of sulfate through an active transport reaction via a sulfate transport system containing an ATP-binding protein which hydrolyses ATP. Sulfate is converted by the sulfate adenylyltransferase enzymatic complex to adenosine phosphosulfate through the addition of adenine from a molecule of ATP, along with one phosphate group. Adenosine phosphosulfate is further converted to phoaphoadenosine phosphosulfate through an ATP hydrolysis and dehydrogenation reaction by the adenylyl-sulfate kinase. Phoaphoadenosine phosphosulfate is finally dehydrogenated and converted to sulfite by phosphoadenosine phosphosulfate reductase. This reaction requires magnesium, and adenosine 3',5'-diphosphate is the bi-product. A thioredoxin is also oxidized. Sulfite can also be produced from the dehydrogenation of cyanide along with the conversion of thiosulfate to thiocyanate by the thiosulfate sulfurtransferase enzymatic complex. Sulfite next undergoes a series of reactions that lead to the production of pyruvic acid, which is a precursor for pathways such as gluconeogenesis. The first reaction in this series is the conversion of sulfite to hydrogen sulfide through hygrogenation and the deoxygenation of sulfite to form a water molecule. The reaction is catalyzed by the sulfite reductase [NADPH] flavoprotein alpha and beta components. Siroheme, 4Fe-4S, flavin mononucleotide, and FAD function as cofactors or prosthetic groups. Hydrogen sulfide next undergoes dehydrogenation in a reversible reaction to form L-Cysteine and acetic acid, via the cysteine synthase complex and the coenzyme pyridoxal 5'-phosphate. L-Cysteine is dehydrogenated and converted to 2-aminoacrylic acid (a bronsted acid) and hydrogen sulfide(which may be reused) by a larger enzymatic complex composed of cysteine synthase A/B, protein malY, cystathionine-β-lyase, and tryptophanase, along with the coenzyme pyridoxal 5'-phosphate. 2-aminoacrylic acid isomerizes to 2-iminopropanoate, which along with a water molecule and a hydrogen ion is lastly converted to pyruvic acid and ammonium in a spontaneous fashion. The second possible initial starting point for sulfur metabolism is the import of taurine(an alternate sulfur source) into the cytoplasm via the taurine ABC transporter complex. Taurine, oxoglutaric acid, and oxygen are converted to sulfite by the alpha-ketoglutarate-dependent taurine dioxygenase. Carbon dioxide, succinic acid, and aminoacetaldehyde are bi-products of this reaction. Sulfite next enters pyruvic acid synthesis as already described. The third variant of sulfur metabolism starts with the import of an alkyl sulfate into the cytoplasm via an aliphatic sulfonate ABC transporter complex which hydrolyses ATP. The alkyl sulfate is dehydrogenated and along with oxygen is converted to sulfite and an aldehyde by the FMNH2-dependent alkanesulfonate monooxygenase enzyme. Water and flavin mononucleotide(which is used in a subsequent reaction as a prosthetic group) are also produced. Sulfite is next converted to pyruvic acid by the process already described.